One subsystem of L_lactis_3A (DriesClose/Validation-PaRMMoSaHN), a genome-scale metabolic model of an organism or community that the file does not name: 42 reactions and 9 genes.

1. (3R)-3-Hydroxybutanoyl-[acyl-carrier-protein] hydro-lyase, EC 4.2.1.59, 4.2.1.58, 4.2.1.60, 4.2.1.61
   (R)-3-Hydroxybutanoyl-[acyl-carrier protein] => H2O + But-2-enoyl-[acyl-carrier protein]  (cytosol)
   Genes: EABAIN_02765 or EABAIN_04210

2. 3-hydroxyacyl-[acyl-carrier-protein] dehydratase (n-C4:0), EC 4.2.1.59, 4.2.1.58, 4.2.1.60, 4.2.1.61
   (R)-3-Hydroxyacyl-[acyl-carrier protein] <=> H2O + But-2-enoyl-[acyl-carrier protein]  (cytosol)
   Genes: EABAIN_02765 or EABAIN_04210

3. (3R)-3-Hydroxybutanoyl-[acyl-carrier-protein] hydro-lyase, EC 4.2.1.59, 4.2.1.58, 4.2.1.60, 4.2.1.61
   D-3-Hydroxyhexanoyl-[acp] <=> H2O + (2E)-Hexenoyl-[acp]  (cytosol)
   Genes: EABAIN_02765 or EABAIN_03965 or EABAIN_04210

4. Hexanoyl-[acyl-carrier protein]:oxoacyl- and enoyl-reducing and thioester-hydrolysing), EC 1.3.1.10, 1.3.1.104, 1.3.1.39
   H+ + NADPH + (2E)-Hexenoyl-[acp] => NADP + Hexanoyl-ACP  (cytosol)
   Genes: EABAIN_02770 or EABAIN_03965

5. hexanoyl-[acyl-carrier protein]:malonyl-[acyl-carrier-protein] C-acyltransferase (decarboxylating), EC 2.3.1.180
   H+ + Hexanoyl-ACP + Malonyl-acyl-carrierprotein- => CO2 + 3-oxooctanoyl-acp + ACP  (cytosol)
   Genes: EABAIN_03965 or EABAIN_04180 or EABAIN_04200

6. (3R)-3-Hydroxypalmitoyl-[acyl-carrier-protein] hydro-lyase, EC 4.2.1.59, 4.2.1.58, 4.2.1.60, 4.2.1.61
   R-3-hydroxypalmitoyl-acyl-carrierprotein- <=> H2O + (2E)-Hexadecenoyl-[acp]  (cytosol)
   Genes: EABAIN_02765 or EABAIN_03965 or EABAIN_04210

7. trans hexadecenoyl-[acp] reductase (NADPH, B-specific), EC 1.3.1.10, 1.3.1.104, 1.3.1.39
   H+ + NADPH + (2E)-Hexadecenoyl-[acp] <=> NADP + Palmitoyl-ACP  (cytosol)
   Genes: EABAIN_02770

8. 3-oxoacyl-[acyl-carrier-protein] synthase (n-C18:0), EC 2.3.1.179, 2.3.1.41
   H+ + Malonyl-acyl-carrierprotein- + Palmitoyl-ACP => CO2 + ACP + 3-Oxooctadecanoyl-[acyl-carrier protein]  (cytosol)
   Genes: EABAIN_04200

9. (3R)-3-Hydroxybutanoyl-[acyl-carrier-protein] hydro-lyase, EC 4.2.1.59, 4.2.1.58, 4.2.1.60, 4.2.1.61
   (R)-3-Hydroxydecanoyl-[acyl-carrier protein] <=> H2O + (2E)-Decenoyl-[acp]  (cytosol)
   Genes: EABAIN_02765 or EABAIN_03965 or EABAIN_04210

10. (3R)-3-Hydroxybutanoyl-[acyl-carrier-protein] hydro-lyase, EC 4.2.1.59, 4.2.1.58, 4.2.1.60, 4.2.1.61
   (R)-3-Hydroxyoctanoyl-[acyl-carrier protein] => H2O + (2E)-Octenoyl-[acp]  (cytosol)
   Genes: EABAIN_02765 or EABAIN_03965 or EABAIN_04210

11. Octanoyl-[acyl-carrier protein]:malonyl-CoA C-acyltransferase(decarboxylating, oxoacyl- and enoyl-reducing and thioester-hydrolysing), EC 1.3.1.10, 1.3.1.104, 1.3.1.39
   H+ + NADPH + (2E)-Octenoyl-[acp] => NADP + Octanoyl-ACP  (cytosol)
   Genes: EABAIN_02770 or EABAIN_03965

12. Octanoyl-[acyl-carrier protein]:malonyl-[acyl-carrier-protein] C-acyltransferase (decarboxylating), EC 2.3.1.180
   H+ + Octanoyl-ACP + Malonyl-acyl-carrierprotein- => CO2 + 3-oxodecanoyl-acp + ACP  (cytosol)
   Genes: EABAIN_03965 or EABAIN_04180 or EABAIN_04200

13. fatty-acyl-ACP hydrolase, EC 3.1.2.14
   H2O + Octanoyl-ACP => H+ + ACP + octanoate  (cytosol)

14. (3R)-3-Hydroxypalmitoyl-[acyl-carrier-protein] hydro-lyase, EC 4.2.1.59, 4.2.1.58, 4.2.1.60, 4.2.1.61
   HMA <=> H2O + (2E)-Tetradecenoyl-[acp]  (cytosol)
   Genes: EABAIN_02765 or EABAIN_03965 or EABAIN_04210

15. Tetradecanoyl-[acyl-carrier protein]:malonyl-[acyl-carrier-protein] C-acyltransferase (decarboxylating), EC 2.3.1.180
   H+ + Myristoyl-ACP + Malonyl-acyl-carrierprotein- => CO2 + 3-oxohexadecanoyl-acp + ACP  (cytosol)
   Genes: EABAIN_03965 or EABAIN_04180 or EABAIN_04200

16. butyryl-[acyl-carrier protein]:malonyl-[acyl-carrier-protein] C-acyltransferase (decarboxylating), EC 2.3.1.180
   H+ + Butyryl-ACP + Malonyl-acyl-carrierprotein- => CO2 + 3-Oxohexanoyl-[acp] + ACP  (cytosol)
   Genes: EABAIN_03965 or EABAIN_04180 or EABAIN_04200

17. Decanoyl-[acyl-carrier protein]:malonyl-[acyl-carrier-protein] C-acyltransferase (decarboxylating), EC 2.3.1.180
   H+ + Decanoyl-ACP + Malonyl-acyl-carrierprotein- => CO2 + 3-oxododecanoyl-acp + ACP  (cytosol)
   Genes: EABAIN_03965 or EABAIN_04180 or EABAIN_04200

18. Dodecanoyl-[acyl-carrier protein]: malonyl-CoA C-acyltransferase(decarboxylating, oxoacyl- and enoyl-reducing and thioester-hydrolysing), EC 1.3.1.10, 1.3.1.104, 1.3.1.39
   H+ + NADPH + (2E)-Dodecenoyl-[acp] => NADP + Dodecanoyl-ACP  (cytosol)
   Genes: EABAIN_02770 or EABAIN_03965

19. dodecanoyl-[acyl-carrier-protein]:malonyl-[acyl-carrier-protein] C-acyltransferase (decarboxylating), EC 2.3.1.180
   H+ + Dodecanoyl-ACP + Malonyl-acyl-carrierprotein- => CO2 + 3-oxotetradecanoyl-acp + ACP  (cytosol)
   Genes: EABAIN_03965 or EABAIN_04180 or EABAIN_04200

20. Dodecanoyl-[acyl-carrier-protein] hydrolase, EC 3.1.2.21
   H2O + Dodecanoyl-ACP => H+ + ACP + ddca  (cytosol)
   Genes: EABAIN_04460 or EABAIN_04575 or EABAIN_13095

21. Acyl-[acyl-carrier protein]:NADP+ oxidoreductase (A-specific), EC 1.3.1.10, 1.3.1.104, 1.3.1.39
   H+ + NADPH + trans-2,3-Dehydroacyl-[acyl-carrier protein] => NADP + Acyl-[acyl-carrier protein]  (cytosol)
   Genes: EABAIN_02770

22. (3R)-3-Hydroxypalmitoyl-[acyl-carrier protein] hydro-lyase, EC 4.2.1.59, 4.2.1.58, 4.2.1.60, 4.2.1.61
   R-3-hydroxypalmitoyl-acyl-carrierprotein- <=> H2O + 2-Hexadecenoyl-[acyl-carrier protein]  (cytosol)
   Genes: EABAIN_02765 or EABAIN_04210

23. 3-hydroxyacyl-[acyl-carrier-protein] dehydratase (n-C12:1), EC 4.2.1.59, 4.2.1.58, 4.2.1.60, 4.2.1.61
   (R)-3-hydroxy-cis-dodec-5-enoyl-[acyl-carrier protein] => H2O + trans-3-cis-5-dodecenoyl-[acyl-carrier protein]  (cytosol)
   Genes: EABAIN_02765 or EABAIN_04210

24. 3-hydroxyacyl-[acyl-carrier-protein] dehydratase (n-C14:1), EC 4.2.1.59, 4.2.1.58, 4.2.1.60, 4.2.1.61
   (R)-3-hydroxy-cis-myristol-7-eoyl-[acyl-carrier protein] => H2O + trans-3-cis-7-myristoleoyl-[acyl-carrier protein]  (cytosol)
   Genes: EABAIN_02765 or EABAIN_04210

25. 3-hydroxyacyl-[acyl-carrier-protein] dehydratase (n-C16:1), EC 4.2.1.59, 4.2.1.58, 4.2.1.60, 4.2.1.61
   (R)-3-hydroxy-cis-palm-9-eoyl-[acyl-carrier protein] => H2O + trans-3-cis-9-palmitoleoyl-[acyl-carrier protein]  (cytosol)
   Genes: EABAIN_02765 or EABAIN_04210

26. 3-hydroxyacyl-[acyl-carrier-protein] dehydratase (n-C18:0), EC 4.2.1.59, 4.2.1.58, 4.2.1.60, 4.2.1.61
   R-3-Hydroxyoctadecanoyl-acyl-carrierprotein- => H2O + trans-octadec-2-enoyl-[acyl-carrier protein]  (cytosol)
   Genes: EABAIN_02765 or EABAIN_04210

27. 3-hydroxyacyl-[acyl-carrier-protein] dehydratase (n-C18:1), EC 4.2.1.59, 4.2.1.58, 4.2.1.60, 4.2.1.61
   (R)-3-hydroxy-cis-vacc-11-enoyl-[acyl-carrier protein] => H2O + trans-3-cis-11-vacceoyl-[acyl-carrier protein]  (cytosol)
   Genes: EABAIN_02765 or EABAIN_04210

28. 3-oxoacyl-[acyl-carrier-protein] synthase (n-C12:1), EC 2.3.1.179, 2.3.1.41
   H+ + Malonyl-acyl-carrierprotein- + cis-dec-3-enoyl-[acyl-carrier protein] => CO2 + ACP + 3-oxo-cis-dodec-5-enoyl-[acyl-carrier protein]  (cytosol)
   Genes: EABAIN_04200

29. 3-oxoacyl-[acyl-carrier-protein] synthase (n-C14:1), EC 2.3.1.179, 2.3.1.41
   H+ + Malonyl-acyl-carrierprotein- + cis-dodec-5-enoyl-[acyl-carrier protein] => CO2 + ACP + 3-oxo-cis-myristol-7-eoyl-[acyl-carrier protein]  (cytosol)
   Genes: EABAIN_04200

30. 3-oxoacyl-[acyl-carrier-protein] synthase (n-C16:1), EC 2.3.1.179, 2.3.1.41
   H+ + Malonyl-acyl-carrierprotein- + Tetradecenoyl-ACP => CO2 + ACP + 3-oxo-cis-palm-9-eoyl-[acyl-carrier protein]  (cytosol)
   Genes: EABAIN_04200

31. 3-oxoacyl-[acyl-carrier-protein] synthase (n-C18:1), EC 2.3.1.179, 2.3.1.41
   H+ + Malonyl-acyl-carrierprotein- + Hexadecenoyl-ACP => CO2 + ACP + 3-oxo-cis-vacc-11-enoyl-[acyl-carrier protein]  (cytosol)
   Genes: EABAIN_04200

32. fatty-acyl-ACP hydrolase, EC 3.1.2.14
   H2O + Decanoyl-ACP => H+ + ACP + Decanoate  (cytosol)

33. fatty-acyl-ACP hydrolase, EC 3.1.2.14
   H2O + Myristoyl-ACP => H+ + ACP + Myristic acid  (cytosol)

34. fatty-acyl-ACP hydrolase, EC 3.1.2.14
   H2O + Octadecanoyl-ACP => H+ + ACP + ocdca  (cytosol)

35. b-ketoacyl synthetase (Iso-C14:0), EC 2.3.1.179, 2.3.1.41
   12 H+ + 8 NADPH + 4 Malonyl-acyl-carrierprotein- + Iso-C6:0 ACP => 4 H2O + 4 CO2 + 8 NADP + 4 ACP + Iso-C14:0 ACP  (cytosol)
   Genes: EABAIN_04200

36. b-ketoacyl synthetase (Iso-C15:0), EC 2.3.1.179, 2.3.1.41
   12 H+ + 8 NADPH + 4 Malonyl-acyl-carrierprotein- + Iso-C7:0 ACP => 4 H2O + 4 CO2 + 8 NADP + 4 ACP + iso-C15:0 ACP  (cytosol)
   Genes: EABAIN_04200

37. b-ketoacyl synthetase (C15:0), EC 2.3.1.179, 2.3.1.41
   15 H+ + 10 NADPH + 5 Malonyl-acyl-carrierprotein- + Fatty Acid (n-C5:0 ACP) => 5 H2O + 5 CO2 + 10 NADP + 5 ACP + pentadecanoyl-ACP (n-C15:0ACP)  (cytosol)
   Genes: EABAIN_04200

38. b-ketoacyl synthetase (Iso-C16:0), EC 2.3.1.179, 2.3.1.41
   15 H+ + 10 NADPH + 5 Malonyl-acyl-carrierprotein- + Iso-C6:0 ACP => 5 H2O + 5 CO2 + 10 NADP + 5 ACP + Iso-C16:0 ACP  (cytosol)
   Genes: EABAIN_04200

39. b-ketoacyl synthetase (C17:0), EC 2.3.1.179, 2.3.1.41
   18 H+ + 12 NADPH + 6 Malonyl-acyl-carrierprotein- + Fatty Acid (n-C5:0 ACP) => 6 H2O + 6 CO2 + 12 NADP + 6 ACP + heptadecanoyl-ACP (n-C17:0ACP)  (cytosol)
   Genes: EABAIN_04200

40. MALONYL-ACPDECARBOX-RXN, EC 2.3.1.179, 2.3.1.41
   H+ + Malonyl-acyl-carrierprotein- => CO2 + Acetyl-ACP  (cytosol)
   Genes: EABAIN_04200

41. Acyl-[acyl-carrier-protein]:malonyl-[acyl-carrier-protein] C-acyltransferase (decarboxylating), EC 2.3.1.180
   H+ + Malonyl-acyl-carrierprotein- + Acetyl-ACP => CO2 + Acetoacetyl-ACP + ACP  (cytosol)
   Genes: EABAIN_03965 or EABAIN_04180 or EABAIN_04200

42. RXN-9548, EC 3.1.2.14
   H2O + Stearoyl-[acyl-carrier protein] => H+ + ACP + ocdca  (cytosol)

Subsystem: tetradecanoate biosynthesis (mitochondria)